De Novo Triacylglycerol Biosynthesis TG(18:1(11Z)/20:5(5Z,8Z,11Z,14Z,17Z)/22:5(7Z,10Z,13Z,16Z,19Z)) (SMP0022099, PW022974)

Organism: Homo sapiens
Category: Metabolic

Steps:
1. NADH + Dihydroxyacetone phosphate + Hydrogen Ion => NAD + Glycerol 3-phosphate; enzyme: Glycerol-3-phosphate dehydrogenase [NAD(+)], cytoplasmic (GPD1)
2. Glycerol 3-phosphate + cis-Vaccenoyl-CoA => Coenzyme A + LPA(18:1(11Z)/0:0); enzyme: Glycerol-3-phosphate acyltransferase 1, mitochondrial (GPAM)
3. Eicosapentaenoyl-CoA + LPA(18:1(11Z)/0:0) => Coenzyme A + PA(18:1(11Z)/20:5(5Z,8Z,11Z,14Z,17Z)); enzyme: 1-acyl-sn-glycerol-3-phosphate acyltransferase alpha (AGPAT1)
4. Water + PA(18:1(11Z)/20:5(5Z,8Z,11Z,14Z,17Z)) => DG(18:1(11Z)/20:5(5Z,8Z,11Z,14Z,17Z)/0:0) + Phosphate; enzyme: Phosphatidate phosphatase LPIN1 (LPIN1)
5. Clupanodonoyl-CoA + DG(18:1(11Z)/20:5(5Z,8Z,11Z,14Z,17Z)/0:0) => Coenzyme A + TG(18:1(11Z)/20:5(5Z,8Z,11Z,14Z,17Z)/22:5(7Z,10Z,13Z,16Z,19Z)); enzyme: Diacylglycerol O-acyltransferase 1 (DGAT1)

Linked pathways:
Glycolysis via Dihydroxyacetone phosphate

Proteins:
Glycerol-3-phosphate acyltransferase 1, mitochondrial (GPAM, Q9HCL2); Glycerol-3-phosphate dehydrogenase [NAD(+)], cytoplasmic (GPD1, P21695); 1-acyl-sn-glycerol-3-phosphate acyltransferase alpha (AGPAT1, Q99943); Diacylglycerol O-acyltransferase 1 (DGAT1, O75907); Phosphatidate phosphatase LPIN1 (LPIN1, Q14693)

Metabolites:
Clupanodonoyl-CoA; Coenzyme A; DG(18:1(11Z)/20:5(5Z,8Z,11Z,14Z,17Z)/0:0); Dihydroxyacetone phosphate; Eicosapentaenoyl-CoA; Glycerol 3-phosphate; Hydrogen Ion; LPA(18:1(11Z)/0:0); NAD; NADH; PA(18:1(11Z)/20:5(5Z,8Z,11Z,14Z,17Z)); Phosphate; TG(18:1(11Z)/20:5(5Z,8Z,11Z,14Z,17Z)/22:5(7Z,10Z,13Z,16Z,19Z)); Water; cis-Vaccenoyl-CoA

Description:
A triglyceride (TG, triacylglycerol, TAG, or triacylglyceride) is an ester derived from glycerol and three fatty acids. Triglycerides are the main constituents of body fat in humans and other animals, as well as vegetable fat. They are also present in the blood to enable the bidirectional transference of adipose fat and blood glucose from the liver, and are a major component of human skin oils. (Wikipedia) De novo biosynthesis of triglycerides is also known as the phosphatidic acid pathway, and it is mainly associated with the liver and adipose tissue. All membrane-localized enzymes are coloured dark green in the image. First, dihydroxyacetone phosphate (or glycerone phosphate) from glycolysis is used by the cytosolic enzyme glycerol-3-phosphate dehydrogenase [NAD(+)] to synthesize sn-glycerol 3-phosphate. Second, the mitochondrial outer membrane enzyme glycerol-3-phosphate acyltransferase esterifies an acyl-group to the sn-1 position of sn-glycerol 3-phosphate to form 1-acyl-sn-glycerol 3-phosphate (lysophosphatidic acid or LPA). The next three steps are localized to the endoplasmic reticulum membrane. The enzyme 1-acyl-sn-glycerol-3-phosphate acyltransferase converts LPA into phosphatidic acid (1,2-diacyl-sn-glycerol 3-phosphate) by esterifying an acyl-group to the sn-2 position of the glycerol backbone. Next, magnesium-dependent phosphatidate phosphatase catalyzes the conversion of phosphatidic acid into diacylglycerol. Last, the enzyme diacylglycerol O-acyltransferase synthesizes triacylglycerol from diacylglycerol and a fatty acyl-CoA.

References:
PMID 18238778, PMID 21873652, PMID 16214399, PMID 8944226, PMID 24549054, PMID 7772607, PMID 14702039, PMID 17974005